A KEGG organism pathway
Organism: Deinococcus irradiatisoli (Prokaryotes > Bacteria > Deinococcota > Deinococcus)
Genes are placed on KEGG's reference pathway by orthology. The organism may not use every step.

Reaction sequence 1
1) Acetyl-CoA + Oxaloacetate <=> Citrate. Citrate + CoA <=> Acetyl-CoA + H2O + Oxaloacetate (R00351, EC 2.3.3.5). Catalysed by 2-methylcitrate synthase: DKM44_01965.
2) Citrate => Isocitrate. Citrate <=> cis-Aconitate + H2O (R01325, EC 4.2.1.3). Catalysed by aconitate hydratase A / 2-methylisocitrate dehydratase: acnA (DKM44_09100). Then: Isocitrate <=> cis-Aconitate + H2O (R01900, EC 4.2.1.3). Catalysed by aconitate hydratase A / 2-methylisocitrate dehydratase: acnA. Alternatively: Citrate <=> Isocitrate (R01324, EC 4.2.1.3). Catalysed by aconitate hydratase A / 2-methylisocitrate dehydratase: acnA.
3) Isocitrate => 2-Oxoglutarate. Isocitrate + NADP+ <=> Oxalosuccinate + NADPH + H+ (R01899, EC 1.1.1.42). Catalysed by isocitrate dehydrogenase: DKM44_06680, DKM44_10315. Then: Oxalosuccinate <=> 2-Oxoglutarate + CO2 (R00268, EC 1.1.1.42). Catalysed by isocitrate dehydrogenase: DKM44_06680, DKM44_10315. Alternatively: Isocitrate + NADP+ <=> 2-Oxoglutarate + CO2 + NADPH + H+ (R00267, EC 1.1.1.42). Catalysed by isocitrate dehydrogenase: DKM44_06680, DKM44_10315.
4) 2-Oxoglutarate + Enzyme N6-(lipoyl)lysine => [Dihydrolipoyllysine-residue succinyltransferase] S-succinyldihydrolipoyllysine. 2-Oxoglutarate + Thiamin diphosphate <=> 3-Carboxy-1-hydroxypropyl-ThPP + CO2 (R00621, EC 1.2.4.2). Catalysed by 2-oxoglutarate dehydrogenase E1 component: sucA (DKM44_01345). Then: 3-Carboxy-1-hydroxypropyl-ThPP + Enzyme N6-(lipoyl)lysine <=> [Dihydrolipoyllysine-residue succinyltransferase] S-succinyldihydrolipoyllysine + Thiamin diphosphate (R03316, EC 1.2.4.2). Catalysed by 2-oxoglutarate dehydrogenase E1 component: sucA. Alternatively: 2-Oxoglutarate + Enzyme N6-(lipoyl)lysine <=> [Dihydrolipoyllysine-residue succinyltransferase] S-succinyldihydrolipoyllysine + CO2 (R01700, EC 1.2.4.2). Catalysed by 2-oxoglutarate dehydrogenase E1 component: sucA.
5) [Dihydrolipoyllysine-residue succinyltransferase] S-succinyldihydrolipoyllysine => Succinyl-CoA + Enzyme N6-(dihydrolipoyl)lysine. Succinyl-CoA + Enzyme N6-(dihydrolipoyl)lysine <=> CoA + [Dihydrolipoyllysine-residue succinyltransferase] S-succinyldihydrolipoyllysine (R02570, EC 2.3.1.61). Catalysed by 2-oxoglutarate dehydrogenase E2 component (dihydrolipoamide succinyltransferase): DKM44_01350.
6) Enzyme N6-(dihydrolipoyl)lysine => Enzyme N6-(lipoyl)lysine. Enzyme N6-(dihydrolipoyl)lysine + NAD+ <=> Enzyme N6-(lipoyl)lysine + NADH + H+ (R07618, EC 1.8.1.4). Catalysed by dihydrolipoyl dehydrogenase: lpdA (DKM44_03290), lpdA (DKM44_05120).
7) Succinyl-CoA <=> Succinate. ATP + Succinate + CoA <=> ADP + Orthophosphate + Succinyl-CoA (R00405, EC 6.2.1.5). Catalysed by succinyl-CoA synthetase alpha subunit: DKM44_08465; succinyl-CoA synthetase beta subunit: DKM44_08460.
8) Succinate <=> Fumarate. Quinone + Succinate <=> Hydroquinone + Fumarate (R02164, EC 1.3.5.1). Catalysed by succinate dehydrogenase flavoprotein subunit: DKM44_04715; succinate dehydrogenase iron-sulfur subunit: DKM44_04710; succinate dehydrogenase cytochrome b subunit: sdhC (DKM44_04725); succinate dehydrogenase membrane anchor subunit: DKM44_04720.
9) Fumarate <=> (S)-Malate. (S)-Malate <=> Fumarate + H2O (R01082, EC 4.2.1.2). Catalysed by fumarate hydratase, class II: fumC (DKM44_11805).
10) (S)-Malate <=> Oxaloacetate. (S)-Malate + NAD+ <=> Oxaloacetate + NADH + H+ (R00342, EC 1.1.1.37). Catalysed by malate dehydrogenase: DKM44_02040.

Reaction sequence 2
1) Glycerone phosphate <=> D-Glyceraldehyde 3-phosphate. D-Glyceraldehyde 3-phosphate <=> Glycerone phosphate (R01015, EC 5.3.1.1). Catalysed by triosephosphate isomerase (TIM): DKM44_07860.
2) D-Glyceraldehyde 3-phosphate <=> 3-Phospho-D-glyceroyl phosphate. D-Glyceraldehyde 3-phosphate + Orthophosphate + NAD+ <=> 3-Phospho-D-glyceroyl phosphate + NADH + H+ (R01061, EC 1.2.1.12). Catalysed by glyceraldehyde 3-phosphate dehydrogenase (phosphorylating): gap (DKM44_07870).
3) 3-Phospho-D-glyceroyl phosphate <=> 3-Phospho-D-glycerate. ATP + 3-Phospho-D-glycerate <=> ADP + 3-Phospho-D-glyceroyl phosphate (R01512, EC 2.7.2.3). Catalysed by phosphoglycerate kinase: pgk (DKM44_07865).
4) 3-Phospho-D-glycerate <=> 2-Phospho-D-glycerate. 2-Phospho-D-glycerate <=> 3-Phospho-D-glycerate (R01518, EC 5.4.2.11, 5.4.2.12). Catalysed by 2,3-bisphosphoglycerate-dependent phosphoglycerate mutase: DKM44_06885; 2,3-bisphosphoglycerate-independent phosphoglycerate mutase: DKM44_03500.
5) 2-Phospho-D-glycerate <=> Phosphoenolpyruvate. 2-Phospho-D-glycerate <=> Phosphoenolpyruvate + H2O (R00658, EC 4.2.1.11). Catalysed by enolase 1/2/3: DKM44_00015.
6) Phosphoenolpyruvate => Pyruvate. ATP + Pyruvate <=> ADP + Phosphoenolpyruvate (R00200, EC 2.7.1.40). Catalysed by pyruvate kinase: pyk (DKM44_00020).

Reaction sequence 3
1) D-Fructose 6-phosphate + D-Glyceraldehyde 3-phosphate <=> D-Erythrose 4-phosphate + D-Xylulose 5-phosphate (R01067, EC 2.2.1.1). Catalysed by transketolase: tkt (DKM44_00140).
2) D-Erythrose 4-phosphate + D-Fructose 6-phosphate <=> Sedoheptulose 7-phosphate + D-Glyceraldehyde 3-phosphate. Sedoheptulose 7-phosphate + D-Glyceraldehyde 3-phosphate <=> D-Erythrose 4-phosphate + D-Fructose 6-phosphate (R08575, EC 2.2.1.2). Catalysed by transaldolase: tal (DKM44_02515).
3) Sedoheptulose 7-phosphate + D-Glyceraldehyde 3-phosphate <=> D-Ribose 5-phosphate + D-Xylulose 5-phosphate (R01641, EC 2.2.1.1). Catalysed by transketolase: tkt.
4) D-Xylulose 5-phosphate <=> D-Ribulose 5-phosphate. D-Ribulose 5-phosphate <=> D-Xylulose 5-phosphate (R01529, EC 5.1.3.1). Catalysed by ribulose-phosphate 3-epimerase: rpe (DKM44_05760).
5) D-Ribulose 5-phosphate <=> D-Ribose 5-phosphate. D-Ribose 5-phosphate <=> D-Ribulose 5-phosphate (R01056, EC 5.3.1.6). Catalysed by ribose 5-phosphate isomerase A: DKM44_10125.

Reaction sequence 4
1) Acetyl-CoA <=> Acetyl phosphate. Acetyl-CoA + Orthophosphate <=> CoA + Acetyl phosphate (R00230, EC 2.3.1.8). Catalysed by phosphate acetyltransferase: DKM44_11230.
2) Acetyl phosphate <=> Acetate. ATP + Acetate <=> ADP + Acetyl phosphate (R00315, EC 2.7.2.1). Catalysed by acetate kinase: DKM44_07945.

Reaction sequence 5 (genes listed for only part of it)
1) CO2 + D-Ribulose 1,5-bisphosphate => 3-Phospho-D-glycerate. Reaction R00024. No gene is listed for this step.
2) 3-Phospho-D-glycerate <=> 3-Phospho-D-glyceroyl phosphate. Reaction R01512 (pgk), as in step 3 of reaction sequence 2.
3) 3-Phospho-D-glyceroyl phosphate <=> D-Glyceraldehyde 3-phosphate. Reaction R01061 (gap), as in step 2 of reaction sequence 2.
4) D-Glyceraldehyde 3-phosphate <=> Glycerone phosphate. Reaction R01015 (DKM44_07860), as in step 1 of reaction sequence 2.
5) D-Glyceraldehyde 3-phosphate + Glycerone phosphate <=> D-Fructose 1,6-bisphosphate. D-Fructose 1,6-bisphosphate <=> Glycerone phosphate + D-Glyceraldehyde 3-phosphate (R01068, EC 4.1.2.13). Catalysed by fructose-bisphosphate aldolase, class II: fba (DKM44_10020).
6) D-Fructose 1,6-bisphosphate => D-Fructose 6-phosphate. D-Fructose 1,6-bisphosphate + H2O <=> D-Fructose 6-phosphate + Orthophosphate (R00762, EC 3.1.3.11). Catalysed by fructose-1,6-bisphosphatase II: glpX (DKM44_10595).
7) D-Fructose 6-phosphate + D-Glyceraldehyde 3-phosphate <=> D-Erythrose 4-phosphate + D-Xylulose 5-phosphate. Reaction R01067 (tkt), as in step 1 of reaction sequence 3.
8) D-Erythrose 4-phosphate + Glycerone phosphate => Sedoheptulose 1,7-bisphosphate. Sedoheptulose 1,7-bisphosphate <=> Glycerone phosphate + D-Erythrose 4-phosphate (R01829, EC 4.1.2.13). Catalysed by fructose-bisphosphate aldolase, class II: fba.
9) From the product of step 7: D-Erythrose 4-phosphate + D-Fructose 6-phosphate <=> Sedoheptulose 7-phosphate + D-Glyceraldehyde 3-phosphate. Reaction R08575 (tal), as in step 2 of reaction sequence 3.
10) From the product of step 8: Sedoheptulose 1,7-bisphosphate => Sedoheptulose 7-phosphate. Reaction R01845. No gene is listed for this step.
11) Sedoheptulose 7-phosphate + D-Glyceraldehyde 3-phosphate <=> D-Ribose 5-phosphate + D-Xylulose 5-phosphate. Reaction R01641 (tkt), as in step 3 of reaction sequence 3.
12) D-Ribose 5-phosphate <=> D-Ribulose 5-phosphate. Reaction R01056 (DKM44_10125), as in step 5 of reaction sequence 3.
13) From the product of step 11: D-Xylulose 5-phosphate <=> D-Ribulose 5-phosphate. Reaction R01529 (rpe), as in step 4 of reaction sequence 3.
14) D-Ribulose 5-phosphate => D-Ribulose 1,5-bisphosphate. Reaction R01523. No gene is listed for this step.

Reaction sequence 6 (genes listed for only part of it)
1) alpha-D-Glucose => alpha-D-Glucose 6-phosphate. ATP + alpha-D-Glucose <=> ADP + alpha-D-Glucose 6-phosphate (R01786, EC 2.7.1.2). Catalysed by glucokinase: DKM44_00795, DKM44_03530. Alternatively: Polyphosphate + alpha-D-Glucose <=> Polyphosphate + alpha-D-Glucose 6-phosphate (R02189, EC 2.7.1.63). Catalysed by polyphosphate glucokinase: DKM44_12260.
2) alpha-D-Glucose 6-phosphate <=> D-Fructose 6-phosphate. Reaction R13199. No gene is listed for this step.
3) D-Fructose 6-phosphate => D-Fructose 1,6-bisphosphate. ATP + D-Fructose 6-phosphate <=> ADP + D-Fructose 1,6-bisphosphate (R00756, EC 2.7.1.11). Catalysed by 6-phosphofructokinase 1: pfkA (DKM44_00255).
4) D-Fructose 1,6-bisphosphate <=> Glycerone phosphate + D-Glyceraldehyde 3-phosphate. Reaction R01068 (fba), as in step 5 of reaction sequence 5.
5) Glycerone phosphate <=> D-Glyceraldehyde 3-phosphate. Reaction R01015 (DKM44_07860), as in step 1 of reaction sequence 2.
6) D-Glyceraldehyde 3-phosphate <=> 3-Phospho-D-glyceroyl phosphate. Reaction R01061 (gap), as in step 2 of reaction sequence 2.
7) 3-Phospho-D-glyceroyl phosphate <=> 3-Phospho-D-glycerate. Reaction R01512 (pgk), as in step 3 of reaction sequence 2.
8) 3-Phospho-D-glycerate <=> 2-Phospho-D-glycerate. Reaction R01518 (DKM44_06885, DKM44_03500), as in step 4 of reaction sequence 2.
9) 2-Phospho-D-glycerate <=> Phosphoenolpyruvate. Reaction R00658 (DKM44_00015), as in step 5 of reaction sequence 2.
10) Phosphoenolpyruvate => Pyruvate. Reaction R00200 (pyk), as in step 6 of reaction sequence 2.

Reaction sequence 7 (genes listed for only part of it)
1) beta-D-Glucose 6-phosphate => D-Glucono-1,5-lactone 6-phosphate. Reaction R02736 or R10907. No gene is listed for this step.
2) D-Glucono-1,5-lactone 6-phosphate => 6-Phospho-D-gluconate. D-Glucono-1,5-lactone 6-phosphate + H2O <=> 6-Phospho-D-gluconate (R02035, EC 3.1.1.31). Catalysed by 6-phosphogluconolactonase: pgl (DKM44_03470).
3) 6-Phospho-D-gluconate => D-Ribulose 5-phosphate. 6-Phospho-D-gluconate + NADP+ <=> D-Ribulose 5-phosphate + CO2 + NADPH + H+ (R01528, EC 1.1.1.44). Catalysed by 6-phosphogluconate dehydrogenase: gnd (DKM44_03455), DKM44_10335. Alternatively: 6-Phospho-D-gluconate + NAD+ <=> D-Ribulose 5-phosphate + CO2 + NADH + H+ (R10221, EC 1.1.1.343). Catalysed by 6-phosphogluconate dehydrogenase: gnd, DKM44_10335.
4) D-Ribulose 5-phosphate <=> D-Xylulose 5-phosphate. Reaction R01529 (rpe), as in step 4 of reaction sequence 3.
5) From the product of step 3: D-Ribulose 5-phosphate <=> D-Ribose 5-phosphate. Reaction R01056 (DKM44_10125), as in step 5 of reaction sequence 3.
6) D-Ribose 5-phosphate + D-Xylulose 5-phosphate <=> Sedoheptulose 7-phosphate + D-Glyceraldehyde 3-phosphate. Reaction R01641 (tkt), as in step 3 of reaction sequence 3.
7) Sedoheptulose 7-phosphate + D-Glyceraldehyde 3-phosphate <=> D-Erythrose 4-phosphate + D-Fructose 6-phosphate. Reaction R08575 (tal), as in step 2 of reaction sequence 3.
8) D-Erythrose 4-phosphate + D-Xylulose 5-phosphate <=> D-Fructose 6-phosphate + D-Glyceraldehyde 3-phosphate. Reaction R01067 (tkt), as in step 1 of reaction sequence 3.
9) D-Fructose 6-phosphate <=> alpha-D-Glucose 6-phosphate. Reaction R13199. No gene is listed for this step.
10) alpha-D-Glucose 6-phosphate => beta-D-Glucose 6-phosphate. Reaction R02739. No gene is listed for this step.

Reaction sequence 8 (genes listed for only part of it)
1) Glycine => L-Serine. 5,10-Methylenetetrahydrofolate + Glycine + H2O <=> Tetrahydrofolate + L-Serine (R00945, EC 2.1.2.1). Catalysed by glycine hydroxymethyltransferase: glyA (DKM44_09005).
2) L-Serine => Hydroxypyruvate. L-Serine + Glyoxylate <=> Hydroxypyruvate + Glycine (R00588, EC 2.6.1.45). Catalysed by alanine-glyoxylate transaminase / serine-glyoxylate transaminase / serine-pyruvate transaminase: DKM44_07940.
3) Hydroxypyruvate => D-Glycerate. Reaction R01388. No gene is listed for this step.
4) D-Glycerate => 2-Phospho-D-glycerate. Reaction R08572. No gene is listed for this step.
5) 2-Phospho-D-glycerate <=> Phosphoenolpyruvate. Reaction R00658 (DKM44_00015), as in step 5 of reaction sequence 2.
6) Phosphoenolpyruvate => Oxaloacetate. Orthophosphate + Oxaloacetate <=> H2O + Phosphoenolpyruvate + CO2 (R00345, EC 4.1.1.31). Catalysed by phosphoenolpyruvate carboxylase: DKM44_09525.
7) Oxaloacetate <=> (S)-Malate. Reaction R00342 (DKM44_02040), as in step 10 of reaction sequence 1.
8) (S)-Malate => L-Malyl-CoA. Reaction R01256. No gene is listed for this step.
9) L-Malyl-CoA <=> Glyoxylate. Reaction R00473. No gene is listed for this step.
10) Glyoxylate => Glycine. Reaction R00588 (DKM44_07940), as in step 2 of reaction sequence 8.

Reaction sequence 9 (genes listed for only part of it)
1) Glycine + Lipoylprotein <=> [Protein]-S8-aminomethyldihydrolipoyllysine + CO2 (R03425, EC 1.4.4.2). Catalysed by glycine cleavage system P protein (glycine dehydrogenase): gcvP (DKM44_12020).
2) [Protein]-S8-aminomethyldihydrolipoyllysine + Tetrahydrofolate => Dihydrolipoylprotein + 5,10-Methylenetetrahydrofolate + Ammonia. Reaction R04125. No gene is listed for this step.
3) Dihydrolipoylprotein => Lipoylprotein. Dihydrolipoylprotein + NAD+ <=> Lipoylprotein + NADH + H+ (R03815, EC 1.8.1.4). Catalysed by dihydrolipoyl dehydrogenase: lpdA.
4) From the substrate of step 2: Glycine + Tetrahydrofolate => Ammonia + 5,10-Methylenetetrahydrofolate. Glycine + Tetrahydrofolate + NAD+ <=> 5,10-Methylenetetrahydrofolate + Ammonia + CO2 + NADH + H+ (R01221, EC 1.4.1.27). Catalysed by glycine cleavage system P protein (glycine dehydrogenase): gcvP; dihydrolipoyl dehydrogenase: lpdA; glycine cleavage system H protein: gcvH (DKM44_12015).

Reaction sequence 10 (genes listed for only part of it)
1) Propanoyl-CoA => (S)-Methylmalonyl-CoA. Reaction R01859. No gene is listed for this step.
2) (S)-Methylmalonyl-CoA => (R)-Methylmalonyl-CoA. (R)-Methylmalonyl-CoA <=> (S)-Methylmalonyl-CoA (R02765, EC 5.1.99.1). Catalysed by methylmalonyl-CoA/ethylmalonyl-CoA epimerase: DKM44_14845.
3) (R)-Methylmalonyl-CoA <=> Succinyl-CoA (R00833, EC 5.4.99.2). Catalysed by methylmalonyl-CoA mutase: DKM44_10210.

Further reactions
* Acetyl-CoA => Malonyl-CoA. ATP + Acetyl-CoA + HCO3- <=> ADP + Orthophosphate + Malonyl-CoA (R00742, EC 6.4.1.2). Catalysed by acetyl-CoA carboxylase, biotin carboxylase subunit: accC (DKM44_11210); acetyl-CoA carboxylase carboxyl transferase subunit alpha: DKM44_00400; acetyl-CoA carboxylase carboxyl transferase subunit beta: DKM44_00405; acetyl-CoA carboxylase biotin carboxyl carrier protein: accB (DKM44_11215).
* Crotonoyl-CoA <=> (S)-3-Hydroxybutanoyl-CoA. (S)-3-Hydroxybutanoyl-CoA <=> Crotonoyl-CoA + H2O (R03026, EC 4.2.1.150). Catalysed by short-chain-enoyl-CoA hydratase: DKM44_09045.
* (S)-3-Hydroxybutanoyl-CoA <=> Acetoacetyl-CoA. (S)-3-Hydroxybutanoyl-CoA + NAD+ <=> Acetoacetyl-CoA + NADH + H+ (R01975, EC 1.1.1.35). Catalysed by 3-hydroxyacyl-CoA dehydrogenase: DKM44_03570, DKM44_03745.
* Acetoacetyl-CoA <=> Acetyl-CoA. 2 Acetyl-CoA <=> CoA + Acetoacetyl-CoA (R00238, EC 2.3.1.16, 2.3.1.9). Catalysed by acetyl-CoA C-acetyltransferase: DKM44_03580.
* (2S)-Ethylmalonyl-CoA <=> (2R)-Ethylmalonyl-CoA (R09979, EC 5.1.99.1). Catalysed by methylmalonyl-CoA/ethylmalonyl-CoA epimerase: DKM44_14845.
* Hydrogen peroxide => Oxygen. 2 Hydrogen peroxide <=> Oxygen + 2 H2O (R00009, EC 1.11.1.6). Catalysed by catalase: DKM44_04365, DKM44_04705.
* Glyoxylate + L-Glutamate => 2-Oxoglutarate + Glycine. Glycine + 2-Oxoglutarate <=> Glyoxylate + L-Glutamate (R00372, EC 2.6.1.44). Catalysed by alanine-glyoxylate transaminase / serine-glyoxylate transaminase / serine-pyruvate transaminase: DKM44_07940.
* Glyoxylate => Glycine. L-Alanine + Glyoxylate <=> Pyruvate + Glycine (R00369, EC 2.6.1.44). Catalysed by alanine-glyoxylate transaminase / serine-glyoxylate transaminase / serine-pyruvate transaminase: DKM44_07940.
* (S)-Malate <=> Pyruvate. (S)-Malate + NAD+ <=> Pyruvate + CO2 + NADH + H+ (R00214, EC 1.1.1.38). Catalysed by malate dehydrogenase (oxaloacetate-decarboxylating): DKM44_06170.
* Acetate => Acetyl-CoA. ATP + Acetate + CoA <=> AMP + Diphosphate + Acetyl-CoA (R00235, EC 6.2.1.1). Catalysed by acetyl-CoA synthetase: acs (DKM44_06995), DKM44_10300.
* 10-Formyltetrahydrofolate => 5,10-Methenyltetrahydrofolate. 5,10-Methenyltetrahydrofolate + H2O <=> 10-Formyltetrahydrofolate + H+ (R01655, EC 3.5.4.9). Catalysed by methylenetetrahydrofolate dehydrogenase (NADP+) / methenyltetrahydrofolate cyclohydrolase: DKM44_06420, DKM44_07665.
* 5,10-Methenyltetrahydrofolate => 5,10-Methylenetetrahydrofolate. 5,10-Methylenetetrahydrofolate + NADP+ <=> 5,10-Methenyltetrahydrofolate + NADPH (R01220, EC 1.5.1.5). Catalysed by methylenetetrahydrofolate dehydrogenase (NADP+) / methenyltetrahydrofolate cyclohydrolase: DKM44_06420, DKM44_07665.
* Oxaloacetate => Phosphoenolpyruvate. ATP + Oxaloacetate <=> ADP + Phosphoenolpyruvate + CO2 (R00341, EC 4.1.1.49). Catalysed by phosphoenolpyruvate carboxykinase (ATP): pckA (DKM44_05460).
* 3-Phospho-D-glycerate => 3-Phosphonooxypyruvate. 3-Phospho-D-glycerate + NAD+ <=> 3-Phosphonooxypyruvate + NADH + H+ (R01513, EC 1.1.1.95). Catalysed by D-3-phosphoglycerate dehydrogenase / 2-oxoglutarate reductase: DKM44_08610.
* O-Acetyl-L-serine + Hydrogen sulfide => L-Cysteine. O-Acetyl-L-serine + Hydrogen sulfide <=> L-Cysteine + Acetate (R00897, EC 2.5.1.47). Catalysed by cysteine synthase: cysK (DKM44_04385).
* D-Ribose 5-phosphate <=> 5-Phospho-alpha-D-ribose 1-diphosphate. ATP + D-Ribose 5-phosphate <=> AMP + 5-Phospho-alpha-D-ribose 1-diphosphate (R01049, EC 2.7.6.1). Catalysed by ribose-phosphate pyrophosphokinase: DKM44_10635.
* 2-Oxoglutarate <=> L-Glutamate. L-Glutamate + NADP+ + H2O <=> 2-Oxoglutarate + Ammonia + NADPH + H+ (R00248, EC 1.4.1.3). Catalysed by glutamate dehydrogenase (NAD(P)+): DKM44_11320, DKM44_11325.
* (Z)-But-2-ene-1,2,3-tricarboxylate <=> (2S,3R)-3-Hydroxybutane-1,2,3-tricarboxylate. (2S,3R)-3-Hydroxybutane-1,2,3-tricarboxylate <=> (Z)-But-2-ene-1,2,3-tricarboxylate + H2O (R04425, EC 4.2.1.99). Catalysed by aconitate hydratase A / 2-methylisocitrate dehydratase: acnA.
* Isocitrate => Glyoxylate. Isocitrate <=> Succinate + Glyoxylate (R00479, EC 4.1.3.1). Catalysed by isocitrate/methylisocitrate lyase: DKM44_12455.
* Pyruvate => Acetyl-CoA. Pyruvate + CoA + NAD+ <=> Acetyl-CoA + CO2 + NADH + H+ (R00209, EC 1.2.1.104). Catalysed by pyruvate dehydrogenase E1 component: aceE (DKM44_10165); dihydrolipoyl dehydrogenase: lpdA; pyruvate dehydrogenase E2 component (dihydrolipoyllysine-residue acetyltransferase): aceF (DKM44_10170).
* 2-Oxoglutarate => Succinyl-CoA. 2-Oxoglutarate + CoA + NAD+ <=> Succinyl-CoA + CO2 + NADH + H+ (R08549, EC 1.2.1.105). Catalysed by 2-oxoglutarate dehydrogenase E1 component: sucA; dihydrolipoyl dehydrogenase: lpdA; 2-oxoglutarate dehydrogenase E2 component (dihydrolipoamide succinyltransferase): DKM44_01350.
* L-Serine => Ammonia + Pyruvate. L-Serine <=> Pyruvate + Ammonia (R00220, EC 4.3.1.17, 4.3.1.19). Catalysed by L-serine dehydratase: sdaAB (DKM44_08280), DKM44_08285; threonine dehydratase: ilvA (DKM44_14815).
* Formate => CO2. Formate + NAD+ <=> H+ + CO2 + NADH (R00519, EC 1.17.1.9). Catalysed by formate dehydrogenase major subunit: DKM44_05690.

The pathway described above: Carbon metabolism - Deinococcus irradiatisoli
KEGG pathway dez01200
Class: Pathway map

Carbon metabolism is the most basic aspect of life. This map presents an overall view of central carbon metabolism, where the number of carbons is shown for each compound denoted by a circle, excluding a cofactor (CoA, CoM, THF, or THMPT) that is replaced by an asterisk. The map contains carbon utilization pathways of glycolysis (map00010), pentose phosphate pathway (map00030), and citrate cycle (map00020), and six known carbon fixation pathways (map00710 and map00720) as well as some pathways of methane metabolism (map00680). The six carbon fixation pathways are: (1) reductive pentose phosphate cycle (Calvin cycle) in plants and cyanobacteria that perform oxygenic photosynthesis, (2) reductive citrate cycle in photosynthetic green sulfur bacteria and some chemolithoautotrophs, (3) 3-hydroxypropionate bi-cycle in photosynthetic green nonsulfur bacteria, two variants of 4-hydroxybutyrate pathways in Crenarchaeota called (4) hydroxypropionate-hydroxybutyrate cycle and (5) dicarboxylate-hydroxybutyrate cycle, and (6) reductive acetyl-CoA pathway in methanogenic bacteria.

Modules complete in this genome
* Citrate cycle, first carbon oxidation, oxaloacetate => 2-oxoglutarate (M00010)
* Citrate cycle, second carbon oxidation, 2-oxoglutarate => oxaloacetate (M00011)
* Glycolysis, core module involving three-carbon compounds (M00002)
* PRPP biosynthesis, ribose-5P => PRPP (M00005)
* Pentose phosphate pathway, non-oxidative phase, fructose-6P => ribose-5P (M00007)
* Citrate cycle (TCA cycle, Krebs cycle) (M00009)
* Phosphate acetyltransferase-acetate kinase pathway, acetyl-CoA => acetate (M00579)
* CAM (Crassulacean acid metabolism), dark (M00168)
* Pyruvate oxidation, pyruvate => acetyl-CoA (M00307)
